One subsystem of Glutamicibacter_sp_S1_bc1_testmultiplegenomes (TheMEMOLab/SalmonMicrobialGenomeAtlas_SMGA), a genome-scale metabolic model of an organism or community that the file does not name: 19 reactions and 15 genes.

reaction | equation | compartment | EC | gene rule | PMID
L-aspartate oxidase | L-aspartate + H2O + O2 -> Hydrogen peroxide + Ammonium + Oxaloacetate | cytosol | 1.4.3.16, 1.4.3.2 | Glutamicibacter_sp._S1_bc1__testmultiplegenomes.RAST.CDS.3460 | -
L-aspartate oxidase | L-aspartate + Fumarate -> H+ + Iminoaspartate + Succinate | cytosol | 1.5.99 | - | -
quinolinate synthase | Dihydroxyacetone phosphate + Iminoaspartate -> 2 H2O + phosphate + quinolinate(2-) | cytosol | 2.5.1.72 | Glutamicibacter_sp._S1_bc1__testmultiplegenomes.RAST.CDS.3459 | -
Nicotinate-Nucleotide Diphosphorylase (Carboxylating) | 2 H+ + 5-Phospho-alpha-D-ribose 1-diphosphate + quinolinate(2-) -> CO2 + Nicotinate D-ribonucleotide + Diphosphate | cytosol | 2.4.2.19 | Glutamicibacter_sp._S1_bc1__testmultiplegenomes.RAST.CDS.3461 | -
Nicotinate-Nucleotide Adenylyltransferase | ATP + H+ + Nicotinate D-ribonucleotide -> Deamino-NAD+ + Diphosphate | cytosol | 2.7.7.1, 2.7.7.18 | Glutamicibacter_sp._S1_bc1__testmultiplegenomes.RAST.CDS.262 | -
NAD synthase (nh3) | ATP + Deamino-NAD+ + Ammonium -> AMP + H+ + NAD+ + Diphosphate | cytosol | 6.3.1.5, 6.3.5.1 | Glutamicibacter_sp._S1_bc1__testmultiplegenomes.RAST.CDS.2179 | -
Nicotinate-nucleotide dimethylbenzimidazole phosphoribosyltransferase | 5,6-Dimethylbenzimidazole + Nicotinate D-ribonucleotide -> N1-(5-Phospho-alpha-D-ribosyl)-5,6-dimethylbenzimidazole + H+ + Nicotinate | cytosol | 2.4.2.21 | - | -
nicotinic acid mononucleotide pyrophosphorylase | ATP + H2O + Nicotinate + 5-Phospho-alpha-D-ribose 1-diphosphate -> ADP + Nicotinate D-ribonucleotide + phosphate + Diphosphate | cytosol | 6.3.4.21 | Glutamicibacter_sp._S1_bc1__testmultiplegenomes.RAST.CDS.3386 | -
Nicotinate D-Ribonucleotide Phosphohydrolase | H2O + Nicotinate D-ribonucleotide -> Nicotinate D-ribonucleoside + phosphate | cytosol | 3.1.3.-, 3.1.3.5 | (Glutamicibacter_sp._S1_bc1__testmultiplegenomes.RAST.CDS.2269 or Glutamicibacter_sp._S1_bc1__testmultiplegenomes.RAST.CDS.2479) or (Glutamicibacter_sp._S1_bc1__testmultiplegenomes.RAST.CDS.2727 or Glutamicibacter_sp._S1_bc1__testmultiplegenomes.RAST.CDS.911) | -
nucleotide phosphatase | H+ + Nicotinate + alpha-D-Ribose 1-phosphate <-> Nicotinate D-ribonucleoside + phosphate | cytosol | 2.4.2.1 | Glutamicibacter_sp._S1_bc1__testmultiplegenomes.RAST.CDS.2796 | -
Nicotinamide-D-Ribonucleotide Amidohydrolase | H2O + NMN <-> Ammonium + Nicotinate D-ribonucleotide | cytosol | - | Glutamicibacter_sp._S1_bc1__testmultiplegenomes.RAST.CDS.3185 | -
NAPRTase | H+ + Nicotinate + 5-Phospho-alpha-D-ribose 1-diphosphate -> Nicotinate D-ribonucleotide + Diphosphate | cytosol | 2.4.2.11 | Glutamicibacter_sp._S1_bc1__testmultiplegenomes.RAST.CDS.3386 | -
L-aspartate oxidase | L-aspartate + O2 -> Hydrogen peroxide + H+ + Iminoaspartate | cytosol | 1.4.3.16 | Glutamicibacter_sp._S1_bc1__testmultiplegenomes.RAST.CDS.3460 | -
NAD diphosphatase | H2O + NAD+ -> AMP + 2 H+ + NMN | cytosol | 3.6.1.22, 3.6.1.9 | Glutamicibacter_sp._S1_bc1__testmultiplegenomes.RAST.CDS.580 | -
nicotinamide-nucleotide adenylyltransferase | ATP + H+ + NMN -> NAD+ + Diphosphate | cytosol | 2.7.7.1, 2.7.7.18 | Glutamicibacter_sp._S1_bc1__testmultiplegenomes.RAST.CDS.262 | -
NAD Kinase | ATP + NAD+ -> ADP + H+ + NADP+ | cytosol | 2.7.1.23 | Glutamicibacter_sp._S1_bc1__testmultiplegenomes.RAST.CDS.3251 | -
NAD kinase (dTTP) | dTTP + NAD+ -> dTDP + H+ + NADP+ | cytosol | 2.7.1.23 | Glutamicibacter_sp._S1_bc1__testmultiplegenomes.RAST.CDS.3251 | -
Purine-Nucleoside Phosphorylase | phosphate + N-Ribosylnicotinamide <-> H+ + Nicotinamide + alpha-D-Ribose 1-phosphate | cytosol | 2.4.2, 2.4.2.1 | Glutamicibacter_sp._S1_bc1__testmultiplegenomes.RAST.CDS.2796 | -
nicotinamidase | H2O + Nicotinamide -> Nicotinate + Ammonium | cytosol | 3.5.1.19 | Glutamicibacter_sp._S1_bc1__testmultiplegenomes.RAST.CDS.3385 | -

Subsystem: NAD metabolism